Leucine Biosynthesis (SMP0392743)

Organism: Acinetobacter pittii ANC 4052
Category: Metabolite Pathway / Metabolic
Propagated by homology from SMP0000831

Summary
Leucine biosynthesis involves a five-step conversion process starting with the valine precursor 2-keto-isovalerate interacting with acetyl-CoA and water through a 2-isopropylmalate synthase resulting in Coenzyme A, hydrogen Ion and 2-isopropylmalic acid. The latter compound reacts with isopropylmalate isomerase which dehydrates the compound resulting in a Isopropylmaleate. This compound reacts with water through a isopropylmalate isomerase resulting in 3-isopropylmalate. This compound interacts with a NAD-driven D-malate / 3-isopropylmalate dehydrogenase results in 2-isopropyl-3-oxosuccinate. This compound interacts spontaneously with hydrogen resulting in the release of carbon dioxide and ketoleucine. Ketoleucine interacts in a reversible reaction with L-glutamic acid through a branched-chain amino-acid aminotransferase resulting in Oxoglutaric acid and L-leucine. L-leucine can then be exported outside the cytoplasm through a transporter: L-amino acid efflux transporter. In the final step, ketoleucine can be catalyzed to form L-leucine by branched-chain amino-acid aminotransferase (IlvE) and tyrosine aminotransferase (TryB). L-Glutamic acid can also be transformed into oxoglutaric acid by these two enzymes. Tyrosine aminotransferase can be suppressed by lecuine, and inhibited by 2-keto-isovarlerate and its end product, tyrosine. 2-ketoisocaproate can not be introduced if 2-keto-isovarlerate inhibit TyrB and IlvE is absent.